Pathway: Ascorbate and aldarate metabolism - Acinetobacter baumannii AB307-0294
KEGG pathway abb00053
Organism: Acinetobacter baumannii AB307-0294 (Prokaryotes > Bacteria > other Gammaproteobacteria > Acinetobacter)
Genes are placed on KEGG's reference pathway by orthology. The organism may not use every step.
Class: Metabolism > Carbohydrate metabolism

Reactions:
UDP-glucose => UDP-glucuronate. UDP-glucose + H2O + 2 NAD+ <=> UDP-glucuronate + 2 NADH + 2 H+ (R00286, EC 1.1.1.22). Catalysed by UDPglucose 6-dehydrogenase: ugd (ABBFA_03416).
L-Galactose => L-Galactono-1,4-lactone. L-Galactose + NAD+ <=> L-Galactono-1,4-lactone + NADH + H+ (R07675, EC 1.1.1.122). Catalysed by D-threo-aldose 1-dehydrogenase: pld1 (ABBFA_01207).
D-Glucarate <=> 5-Dehydro-4-deoxy-D-glucarate. D-Glucarate <=> 5-Dehydro-4-deoxy-D-glucarate + H2O (R02752, EC 4.2.1.40). Catalysed by glucarate dehydratase: gudD (ABBFA_02412).
5-Dehydro-4-deoxy-D-glucarate <=> 2,5-Dioxopentanoate. 5-Dehydro-4-deoxy-D-glucarate <=> 2,5-Dioxopentanoate + H2O + CO2 (R02279, EC 4.2.1.41). Catalysed by 5-dehydro-4-deoxyglucarate dehydratase: ABBFA_02411.
2,5-Dioxopentanoate <=> 2-Oxoglutarate. 2,5-Dioxopentanoate + NADP+ + H2O <=> 2-Oxoglutarate + NADPH + H+ (R00264, EC 1.2.1.26). Catalysed by 2,5-dioxopentanoate dehydrogenase: ABBFA_01596, ABBFA_01644, ABBFA_02172, ABBFA_02410.
D-Glucarate <=> 2-Dehydro-3-deoxy-D-glucarate. D-Glucarate <=> 2-Dehydro-3-deoxy-D-glucarate + H2O (R08056, EC 4.2.1.40). Catalysed by glucarate dehydratase: gudD.
L-Arabinonate <=> 2-Dehydro-3-deoxy-L-arabinonate. L-Arabinonate <=> 2-Dehydro-3-deoxy-L-arabinonate + H2O (R02522, EC 4.2.1.25). Catalysed by L-arabonate dehydrase: araC_2 (ABBFA_01593).
D-Galactarate <=> 5-Dehydro-4-deoxy-D-glucarate. D-Galactarate <=> 5-Dehydro-4-deoxy-D-glucarate + H2O (R05608, EC 4.2.1.42). Catalysed by galactarate dehydratase: garD (ABBFA_02414).
